One subsystem of AGORA 1.03 Aeromonas jandaei Riv2, a genome-scale metabolic model of Aeromonas jandaei Riv2: 8 reactions and 15 genes.

1. 3, 4-Dihydroxyphenylethyleneglycol:NAD+ Oxidoreductase, EC 1.1.1.1
   3,4-Dihydroxymandelaldehyde + proton + Nicotinamide adenine dinucleotide - reduced <-> 3,4-Dihydroxyphenylethyleneglycol + Nicotinamide adenine dinucleotide  (cytosol)
   Genes: g.239699.CDS.3042 or g.239699.CDS.1714 or g.239699.CDS.1785 or g.239699.CDS.1252

2. 3-Hydroxy-L-Tyrosine Carboxy-Lyase, EC 4.1.1.28
   L-dopa + proton -> carbon dioxide + dopaminium(1+)  (cytosol)
   Genes: g.239699.CDS.3663

3. prephenate dehydrogenase, EC 1.3.1.12
   Nicotinamide adenine dinucleotide + Prephenate -> 3-(4-hydroxyphenyl)pyruvate + carbon dioxide + Nicotinamide adenine dinucleotide - reduced  (cytosol)
   Genes: g.239699.CDS.2332

4. 4-Hydroxyphenylpyruvate:Oxygen Oxidoreductase, EC 1.13.11.27
   3-(4-hydroxyphenyl)pyruvate + O2 -> carbon dioxide + homogentisate  (cytosol)
   Genes: g.239699.CDS.2018 or g.239699.CDS.2018

5. Homogentisate:Oxygen 1, 2-Oxidoreductase (Decyclizing), EC 1.13.11.5
   homogentisate + O2 -> 4-maleylacetoacetate + proton  (cytosol)
   Genes: g.239699.CDS.2474

6. Tyrosine Transaminase, EC 2.6.1.1, 2.6.1.5, 2.6.1.57
   2-Oxoglutarate + L-tyrosine <-> 3-(4-hydroxyphenyl)pyruvate + L-glutamate(1-)  (cytosol)
   Genes: (g.239699.CDS.3031 or g.239699.CDS.3792 or g.239699.CDS.3150 or g.239699.CDS.1126 or g.239699.CDS.1875 or g.239699.CDS.1921) or g.239699.CDS.1921 or (g.239699.CDS.655 and unknown gene)

7. PrephenateNADP+ oxidoreductase(decarboxylating), EC 1.3.1.13
   Nicotinamide adenine dinucleotide phosphate + Prephenate -> 3-(4-hydroxyphenyl)pyruvate + carbon dioxide + Nicotinamide adenine dinucleotide phosphate - reduced  (cytosol)
   Genes: g.239699.CDS.2332

8. L-Tyrosine Carboxy-Lyase, EC 4.1.1.25, 4.1.1.28
   proton + L-tyrosine -> carbon dioxide + tyraminium  (cytosol)
   Genes: g.239699.CDS.3663

Genes: g.239699.CDS.3042, g.239699.CDS.1714, g.239699.CDS.1785, g.239699.CDS.1252, g.239699.CDS.2018, g.239699.CDS.3663, g.239699.CDS.2474, g.239699.CDS.2332, g.239699.CDS.3031, g.239699.CDS.3792, g.239699.CDS.3150, g.239699.CDS.1126, g.239699.CDS.1875, g.239699.CDS.1921, g.239699.CDS.655

Subsystem: Tyrosine metabolism